Peptidoglycan biosynthesis in Candidatus Endolissoclinum faulkneri L5
Subsystem of KBase model GCF_000510265.1, a genome-scale metabolic model of Candidatus Endolissoclinum faulkneri L5. It holds 7 reactions and 4 genes.
The model file names no subsystems; reactions are grouped by the subsystem or pathway that their identifiers have in BiGG, VMH, KEGG or MetaCyc, so a group may be only a fragment of its pathway.

1. Undecaprenyl-diphosphate phosphohydrolase, EC 3.6.1.27
   H2O + Bactoprenyl diphosphate → Phosphate + 2 H+ + Undecaprenylphosphate  (cytosol)
   Genes: P856_RS03670
   KEGG R05627

2. UDPMurAc(oyl-L-Ala-D-gamma-Glu-L-Lys-D-Ala-D-Ala):undecaprenyl-phosphate phospho-N-acetylmuramoyl-pentapeptide-transferase, EC 2.7.8.13
   Undecaprenylphosphate + UDPMurAc(oyl-L-Ala-D-gamma-Glu-L-Lys-D-Ala-D-Ala) ⇌ UMP + MurAc(oyl-L-Ala-D-gamma-Glu-L-Lys-D-Ala-D-Ala)-diphospho- undecaprenol  (cytosol)
   Genes: P856_RS03235
   KEGG R05629

3. UDP-N-acetylmuramoyl-L-alanyl-gamma-D-glutamyl-meso-2,6-diaminopimeloyl-D-alanyl-D-alanine:undecaprenyl-phosphate phospho-N-acetylmuramoyl-pentapeptide-transferase, EC 2.7.8.13
   Undecaprenylphosphate + UDP-N-acetylmuramoyl-L-alanyl-D-glutamyl-6-carboxy-L-lysyl-D-alanyl- D-alanine ⇌ UMP + Undecaprenyl-diphospho-N-acetylmuramoyl-L-alanyl-D-glutamyl-meso-2-6-diaminopimeloyl-D-alanyl-D-alanine  (cytosol)
   Genes: P856_RS03235
   KEGG R05630

4. UDP-N-acetyl-D-glucosamine:undecaprenyl-diphospho-N-acetylmuramoyl-L-alanyl-gamma-D-glutamyl-meso-2,6-diaminopimeloyl-D-alanyl-D-alanine 4-beta-N-acetylglucosaminlytransferase, EC 2.4.1.227
   UDP-N-acetylglucosamine + Undecaprenyl-diphospho-N-acetylmuramoyl-L-alanyl-D-glutamyl-meso-2-6-diaminopimeloyl-D-alanyl-D-alanine ⇌ UDP + Undecaprenyl-diphospho-N-acetylmuramoyl--N-acetylglucosamine-L-ala-D-glu-meso-2-6-diaminopimeloyl-D-ala-D-ala  (cytosol)
   Genes: P856_RS03245
   KEGG R05032

5. Undecaprenyl-diphospho-N-acetylmuramoyl-(N-acetylglucosamine)-, EC 6.3.1.2
   ATP + NH3 + Undecaprenyl-diphospho-N-acetylmuramoyl--N-acetylglucosamine-L-ala-D-glu-meso-2-6-diaminopimeloyl-D-ala-D-ala → ADP + Phosphate + H+ + Undecaprenyl-diphospho-N-acetylmuramoyl-(N-acetylglucosamine)-L-alanyl-D-glutaminyl-meso-2,6-diaminopimeloyl-D-alanyl-D-alanine  (cytosol)
   Genes: P856_RS02210

6. UDP-N-acetyl-D-glucosamine:N-acetyl-alpha-D-muramyl(oyl-L-Ala-gamma-D-Glu-L-Lys-D-Ala-D-Ala)-diphosphoundecaprenol 4-beta-N-acetylglucosaminlytransferase, EC 2.4.1.227
   UDP-N-acetylglucosamine + MurAc(oyl-L-Ala-D-gamma-Glu-L-Lys-D-Ala-D-Ala)-diphospho- undecaprenol ⇌ UDP + Undecaprenyl-diphospho-N-acetylmuramoyl-(N-acetylglucosamine)-L-alanyl-gamma-D-glutamyl-L-lysyl-D-alanyl-D-alanine  (cytosol)
   Genes: P856_RS03245
   KEGG R05662

7. Undecaprenyl-diphospho-N-acetylmuramoyl-(N-acetylglucosamine)-L-alanyl-gamma-D-glutamyl-L-lysyl-D-alanyl-D-alanine:ammonia ligase (ADP-forming), EC 6.3.5.-
   ATP + NH3 + Undecaprenyl-diphospho-N-acetylmuramoyl-(N-acetylglucosamine)-L-alanyl-gamma-D-glutamyl-L-lysyl-D-alanyl-D-alanine → ADP + Phosphate + H+ + Undecaprenyl-diphospho-N-acetylmuramoyl-(N-acetylglucosamine)-L-alanyl-D-isoglutaminyl-L-lysyl-D-alanyl-D-alanine  (cytosol)
   Genes: P856_RS02210
   KEGG R05030

Genes: P856_RS03245, P856_RS03235, P856_RS02210, P856_RS03670